One subsystem of lane821s003041_shovill (franciscozorrilla/soil_auxo), a genome-scale metabolic model of an organism or community that the file does not name: 35 reactions and 26 genes.
The model file names no subsystems; reactions are grouped by the subsystem or pathway that their identifiers have in BiGG, VMH, KEGG or MetaCyc, so a group may be only a fragment of its pathway.

1. D-alanine-D-alanine ligase (reversible), EC 6.3.2.4
   2 D-Alanine + ATP ⇌ ADP + D-Alanyl-D-alanine + H+ + Phosphate  (cytosol)
   Genes: contig00005_19 or contig00005_224
   Rhea 11224, 11225; KEGG R01150; MetaNetX MNXR95678

2. UDP-N-acetylmuramoyl-L-alanyl-D-glutamyl-meso-2,6-diaminopimeloyl-D-alanyl-D-alanine synthetase, EC 6.3.2.10
   D-Alanyl-D-alanine + ATP + UDP-N-acetylmuramoyl-L-alanyl-D-gamma-glutamyl-meso-2,6-diaminopimelate → ADP + H+ + Phosphate + UDP-N-acetylmuramoyl-L-alanyl-D-glutamyl-meso-2,6-diaminopimeloyl-D-alanyl-D-alanine  (cytosol)
   Genes: contig00005_225 or contig00015_3 or contig00015_5
   MetaNetX MNXR105094

3. Phospho-N-acetylmuramoyl-pentapeptide-transferase (meso-2,6-diaminopimelate), EC 2.7.8.13
   Undecaprenyl phosphate + UDP-N-acetylmuramoyl-L-alanyl-D-glutamyl-meso-2,6-diaminopimeloyl-D-alanyl-D-alanine → Undecaprenyl-diphospho-N-acetylmuramoyl-L-alanyl-D-glutamyl-meso-2,6-diaminopimeloyl-D-alanyl-D-alanine + UMP  (cytosol)
   Genes: contig00001_493
   MetaNetX MNXR102373

4. UDP-N-acetylglucosamine-N-acetylmuramyl-(pentapeptide)pyrophosphoryl-undecaprenol N-acetylglucosamine transferase, EC 2.4.1.227
   UDP-N-acetyl-D-glucosamine + Undecaprenyl-diphospho-N-acetylmuramoyl-L-alanyl-D-glutamyl-meso-2,6-diaminopimeloyl-D-alanyl-D-alanine → H+ + Undecaprenyl-diphospho-N-acetylmuramoyl-(N-acetylglucosamine)-L-ala-D-glu-meso-2,6-diaminopimeloyl-D-ala-D-ala + UDP  (cytosol)
   Genes: contig00003_357
   Rhea 31227, 31228; KEGG R05032, R06174; MetaNetX MNXR139325

5. Ethanolamine ammonia-lyase, EC 4.3.1.7
   Ethanolamine → Acetaldehyde + Ammonium  (cytosol)
   Genes: contig00019_46 or (contig00019_46 and contig00019_47)
   Rhea 15313, 15314; KEGG R00749; MetaNetX MNXR97968

6. Fatty-acid-CoA ligase (decanoate transport via vectoral Co-A coupling)
   ATP [cytosol] + CoA [cytosol] + Decanoate (n-C10:0) [periplasm] + H+ [periplasm] → AMP [cytosol] + Decanoyl-CoA (n-C10:0CoA) [cytosol] + H+ [cytosol] + Diphosphate [cytosol]
   Genes: contig00009_104 or contig00018_58
   MetaNetX MNXR99142

7. Fatty-acid-CoA ligase (dodecanoate transport via vectoral Co-A coupling)
   ATP [cytosol] + CoA [cytosol] + Dodecanoate (n-C12:0) [periplasm] + H+ [periplasm] → AMP [cytosol] + Dodecanoyl-CoA (n-C12:0CoA) [cytosol] + H+ [cytosol] + Diphosphate [cytosol]
   Genes: contig00009_104 or contig00018_58
   MetaNetX MNXR99144

8. Fatty-acid-CoA thioesterase (dodecanoate), EC 3.1.2.2
   Dodecanoyl-CoA (n-C12:0CoA) + H2O → CoA + Dodecanoate (n-C12:0) + H+  (cytosol)
   MetaNetX MNXR99128

9. Acyl-[acyl-carrier-protein] synthetase  (n-C12:0), EC 6.2.1.
   Acyl carrier protein + ATP + Dodecanoate (n-C12:0) → AMP + Dodecanoyl-ACP (n-C12:0ACP) + Diphosphate  (cytosol)
   Genes: contig00001_414
   MetaNetX MNXR95146

10. Fatty-acid-CoA ligase (tetradecanoate transport via vectoral Co-A coupling)
   ATP [cytosol] + CoA [cytosol] + H+ [periplasm] + Tetradecanoate (n-C14:0) [periplasm] → AMP [cytosol] + H+ [cytosol] + Diphosphate [cytosol] + Tetradecanoyl-CoA (n-C14:0CoA) [cytosol]
   Genes: contig00009_104 or contig00018_58
   MetaNetX MNXR99147

11. Fatty-acid-CoA thioesterase (tetradecanoate), EC 3.1.2.2
   H2O + Tetradecanoyl-CoA (n-C14:0CoA) → CoA + H+ + Tetradecanoate (n-C14:0)  (cytosol)
   Genes: contig00023_15
   MetaNetX MNXR99129

12. Fatty-acid-CoA ligase (tetradecenoate transport via vectoral Co-A coupling)
   ATP [cytosol] + CoA [cytosol] + H+ [periplasm] + Tetradecenoate (n-C14:1) [periplasm] → AMP [cytosol] + H+ [cytosol] + Diphosphate [cytosol] + Tetradecenoyl-CoA (n-C14:1CoA) [cytosol]
   Genes: contig00009_104 or contig00018_58
   MetaNetX MNXR99149

13. Fatty-acid-CoA ligase (hexadecanoate transport via vectoral Co-A coupling)
   ATP [cytosol] + CoA [cytosol] + H+ [periplasm] + Hexadecanoate (n-C16:0) [periplasm] → AMP [cytosol] + H+ [cytosol] + Palmitoyl-CoA (n-C16:0CoA) [cytosol] + Diphosphate [cytosol]
   Genes: contig00009_104 or contig00018_58
   Rhea 51716, 51717; MetaNetX MNXR99155

14. Fatty-acid-CoA thioesterase (hexadecanoate), EC 3.1.2.2, 3.1.2.22
   H2O + Palmitoyl-CoA (n-C16:0CoA) → CoA + H+ + Hexadecanoate (n-C16:0)  (cytosol)
   Genes: contig00023_15
   Rhea 16645, 16646; KEGG R01274; MetaNetX MNXR99131

15. Fatty-acid-CoA ligase (hexadecenoate transport via vectoral Co-A coupling)
   ATP [cytosol] + CoA [cytosol] + H+ [periplasm] + Hexadecenoate (n-C16:1) [periplasm] → AMP [cytosol] + H+ [cytosol] + Hexadecenoyl-CoA (n-C16:1CoA) [cytosol] + Diphosphate [cytosol]
   Genes: contig00009_104 or contig00018_58
   MetaNetX MNXR99158

16. Fatty-acid-CoA thioesterase (hexadecenoate)
   H2O + Hexadecenoyl-CoA (n-C16:1CoA) → CoA + H+ + Hexadecenoate (n-C16:1)  (cytosol)
   Genes: contig00023_15
   MetaNetX MNXR99132

17. Acyl-[acyl-carrier-protein] synthetase  (n-C16:1)
   Acyl carrier protein + ATP + Hexadecenoate (n-C16:1) → AMP + Cis-hexadec-9-enoyl-[acyl-carrier protein] (n-C16:1) + Diphosphate  (cytosol)
   Genes: contig00001_414
   MetaNetX MNXR95143

18. Fatty-acid-CoA ligase (octadecanoate transport via vectoral Co-A coupling)
   ATP [cytosol] + CoA [cytosol] + H+ [periplasm] + Octadecanoate (n-C18:0) [periplasm] → AMP [cytosol] + H+ [cytosol] + Diphosphate [cytosol] + Stearoyl-CoA (n-C18:0CoA) [cytosol]
   Genes: contig00009_104 or contig00018_58
   Rhea 51720, 51721; MetaNetX MNXR99167

19. Fatty-acid-CoA ligase (octadecenoate transport via vectoral Co-A coupling)
   ATP [cytosol] + CoA [cytosol] + H+ [periplasm] + Octadecenoate (n-C18:1) [periplasm] → AMP [cytosol] + H+ [cytosol] + Octadecenoyl-CoA (n-C18:1CoA) [cytosol] + Diphosphate [cytosol]
   Genes: contig00009_104 or contig00018_58
   MetaNetX MNXR99173

20. Fatty-acid-CoA ligase (hexanoate transport via vectoral Co-A coupling)
   ATP [cytosol] + CoA [cytosol] + H+ [periplasm] + Hexanoate (n-C6:0) [periplasm] → AMP [cytosol] + H+ [cytosol] + Hexanoyl-CoA (n-C6:0CoA) [cytosol] + Diphosphate [cytosol]
   Genes: contig00009_104 or contig00018_58
   MetaNetX MNXR99204

21. Fatty-acid-CoA ligase (octanoate transport via vectoral Co-A coupling)
   ATP [cytosol] + CoA [cytosol] + H+ [periplasm] + Octanoate (n-C8:0) [periplasm] → AMP [cytosol] + H+ [cytosol] + Octanoyl-CoA (n-C8:0CoA) [cytosol] + Diphosphate [cytosol]
   Genes: contig00009_104 or contig00018_58
   Rhea 51824, 51825; MetaNetX MNXR99206

22. Glucosamine-1-phosphate N-acetyltransferase, EC 2.3.1.157, 2.3.1.4
   Acetyl-CoA + D-Glucosamine 1-phosphate → N-Acetyl-D-glucosamine 1-phosphate + CoA + H+  (cytosol)
   Genes: contig00028_23
   MetaNetX MNXR99841

23. UDP-N-acetylglucosamine diphosphorylase, EC 2.7.7.23
   N-Acetyl-D-glucosamine 1-phosphate + H+ + UTP → Diphosphate + UDP-N-acetyl-D-glucosamine  (cytosol)
   Genes: contig00028_23
   MetaNetX MNXR105033

24. UDP-N-acetylglucosamine 1-carboxyvinyltransferase, EC 2.5.1.7
   Phosphoenolpyruvate + UDP-N-acetyl-D-glucosamine → Phosphate + UDP-N-acetyl-3-O-(1-carboxyvinyl)-D-glucosamine  (cytosol)
   Genes: contig00013_34 or contig00013_70
   Rhea 18681, 18682; KEGG R00660; MetaNetX MNXR105032

25. UDP-N-acetylenolpyruvoylglucosamine reductase, EC 1.3.1.98
   H+ + NADPH + UDP-N-acetyl-3-O-(1-carboxyvinyl)-D-glucosamine → NADP+ + UDP-N-acetylmuramate  (cytosol)
   Genes: contig00005_200
   Rhea 12248, 12249; KEGG R03192; MetaNetX MNXR141027

26. UDP-N-acetylmuramoyl-L-alanine synthetase, EC 6.3.2.8
   L-Alanine + ATP + UDP-N-acetylmuramate → ADP + H+ + Phosphate + UDP-N-acetylmuramoyl-L-alanine  (cytosol)
   Genes: contig00002_64
   Rhea 23372, 23373; KEGG R03193; MetaNetX MNXR141024

27. UDP-N-acetylmuramoyl-L-alanyl-D-glutamate synthetase, EC 6.3.2.9
   ATP + D-Glutamate + UDP-N-acetylmuramoyl-L-alanine → ADP + H+ + Phosphate + UDP-N-acetylmuramoyl-L-alanyl-D-glutamate  (cytosol)
   Genes: contig00001_492
   Rhea 16429, 16430; KEGG R02783; MetaNetX MNXR105038

28. UDP-N-acetylmuramoyl-L-alanyl-D-glutamyl-meso-2,6-diaminopimelate synthetase, EC 6.3.2.13
   Meso-2,6-Diaminoheptanedioate + ATP + UDP-N-acetylmuramoyl-L-alanyl-D-glutamate → ADP + H+ + Phosphate + UDP-N-acetylmuramoyl-L-alanyl-D-gamma-glutamyl-meso-2,6-diaminopimelate  (cytosol)
   Genes: contig00017_12
   MetaNetX MNXR105013

29. UTP-glucose-1-phosphate uridylyltransferase (irreversible), EC 2.7.7.64, 2.7.7.9
   D-Glucose 1-phosphate + H+ + UTP → Diphosphate + UDPglucose  (cytosol)
   Genes: contig00013_109
   Rhea 19889, 19890; KEGG R00289; MetaNetX MNXR143121

30. Glutamine-fructose-6-phosphate transaminase, EC 2.6.1.16
   D-Fructose 6-phosphate + L-Glutamine → D-Glucosamine 6-phosphate + L-Glutamate  (cytosol)
   Genes: contig00033_13
   MetaNetX MNXR100107

31. Phosphoglucosamine mutase, EC 5.4.2.10
   D-Glucosamine 1-phosphate ⇌ D-Glucosamine 6-phosphate  (cytosol)
   Genes: contig00033_14
   Rhea 23424, 23425; KEGG R02060; MetaNetX MNXR102526

32. Glutamate racemase, EC 5.1.1.3
   D-Glutamate ⇌ L-Glutamate  (cytosol)
   Genes: contig00002_196
   Rhea 12813, 12814; KEGG R00260; MetaNetX MNXR100288

33. Myo-inositol 1-phosphatase, EC 3.1.3.25
   H2O + 1D-myo-Inositol 1-phosphate → Myo-Inositol + Phosphate  (cytosol)
   Genes: contig00017_35
   Rhea 27670, 27671; KEGG R01185; MetaNetX MNXR101570

34. Undecaprenyl-diphosphatase
   H2O + Undecaprenyl diphosphate → H+ + Phosphate + Undecaprenyl phosphate  (cytosol)
   Genes: contig00009_163
   Rhea 17069, 17070; MetaNetX MNXR105042

35. Undecaprenyl phosphate transport (external to cytoplasm)
   Undecaprenyl phosphate [extracellular space] → Undecaprenyl phosphate [cytosol]
   MetaNetX MNXR105045

Subsystem: Cell Envelope Biosynthesis